# Cardiolipin Biosynthesis CL(18:2(9Z,12Z)/18:1(11Z)/20:4(5Z,8Z,11Z,14Z)/18:2(9Z,12Z)) (SMP0094819, PW095840)

Organism: Rattus norvegicus
Category: Metabolic

## Description
Cardiolipin (CL) is an important component of the inner mitochondrial membrane where it constitutes about 20% of the total lipid composition. It is essential for the optimal function of numerous enzymes that are involved in mitochondrial energy metabolism (Wikipedia). Cardiolipin biosynthesis occurs mainly in the mitochondria, but there also exists an alternative synthesis route for CDP-diacylglycerol that takes place in the endoplasmic reticulum. This second route may supplement this pathway. All membrane-localized enzymes are coloured dark green in the image. First, dihydroxyacetone phosphate (or glycerone phosphate) from glycolysis is used by the cytosolic enzyme glycerol-3-phosphate dehydrogenase [NAD(+)] to synthesize sn-glycerol 3-phosphate. Second, the mitochondrial outer membrane enzyme glycerol-3-phosphate acyltransferase esterifies an acyl-group to the sn-1 position of sn-glycerol 3-phosphate to form 1-acyl-sn-glycerol 3-phosphate (lysophosphatidic acid or LPA). Third, the enzyme 1-acyl-sn-glycerol-3-phosphate acyltransferase converts LPA into phosphatidic acid (PA or 1,2-diacyl-sn-glycerol 3-phosphate) by esterifying an acyl-group to the sn-2 position of the glycerol backbone. PA is then transferred to the inner mitochondrial membrane to continue cardiolipin synthesis. Fourth, magnesium-dependent phosphatidate cytidylyltransferase catalyzes the conversion of PA into CDP-diacylglycerol. Fifth, CDP-diacylglycerol--glycerol-3-phosphate 3-phosphatidyltransferase synthesizes phosphatidylglycerophosphate (PGP). Sixth, phosphatidylglycerophosphatase and protein-tyrosine phosphatase dephosphorylates PGP to form phosphatidylglycerol (PG). Last, cardiolipin synthase catalyzes the synthesis of cardiolipin by transferring a phosphatidyl group from a second CDP-diacylglycerol to PG. It requires a divalent metal cation cofactor.

## Proteins
Phosphatidate cytidylyltransferase (Cds2, G3V8W2); Phosphatidylglycerophosphatase and protein-tyrosine phosphatase 1 (Ptpmt1, G3V7B6); CDP-diacylglycerol--glycerol-3-phosphate 3-phosphatidyltransferase (Pgs1, D4A5W8); Cardiolipin synthase (CMP-forming) (Crls1, Q5U2V5); Glycerol-3-phosphate dehydrogenase [NAD(+)] (Gpd1l, D3ZAP9); Glycerol-3-phosphate acyltransferase 2, mitochondrial (Gpat2, D3ZI76); 1-acylglycerol-3-phosphate O-acyltransferase 1

## Metabolites
CDP-DG(18:2(9Z,12Z)/18:1(11Z)); CDP-DG(20:4(5Z,8Z,11Z,14Z)/18:2(9Z,12Z)); CL(18:2(9Z,12Z)/18:1(11Z)/20:4(5Z,8Z,11Z,14Z)/18:2(9Z,12Z)); Coenzyme A; Cytidine monophosphate; Cytidine triphosphate; Dihydroxyacetone phosphate; Glycerol 3-phosphate; Hydrogen Ion; LPA(18:2(9Z,12Z)/0:0); Linoleoyl-CoA; NAD; NADH; PA(18:2(9Z,12Z)/18:1(11Z)); PG(18:2(9Z,12Z)/18:1(11Z)); PGP(18:2(9Z,12Z)/18:1(11Z)); Phosphate; Pyrophosphate; Water; cis-Vaccenoyl-CoA

## Reactions and transport
1. NADH + Dihydroxyacetone phosphate + Hydrogen Ion => NAD + Glycerol 3-phosphate; enzyme: Glycerol-3-phosphate dehydrogenase [NAD(+)], cytoplasmic (Gpd1l)
2. Linoleoyl-CoA + Glycerol 3-phosphate => Coenzyme A + LPA(18:2(9Z,12Z)/0:0); enzyme: Glycerol-3-phosphate acyltransferase 2, mitochondrial (Gpat2)
3. LPA(18:2(9Z,12Z)/0:0) + cis-Vaccenoyl-CoA => Coenzyme A + PA(18:2(9Z,12Z)/18:1(11Z)); enzyme: 1-acylglycerol-3-phosphate O-acyltransferase 1
4. Transport: PA(18:2(9Z,12Z)/18:1(11Z)) [Mitochondrial Outer Membrane] => PA(18:2(9Z,12Z)/18:1(11Z)) [Mitochondrial Inner Membrane]
5. Cytidine triphosphate + PA(18:2(9Z,12Z)/18:1(11Z)) => CDP-DG(18:2(9Z,12Z)/18:1(11Z)) + Pyrophosphate; enzyme: Phosphatidate cytidylyltransferase (Cds2); EC 2.7.7.41
6. CDP-DG(18:2(9Z,12Z)/18:1(11Z)) + Glycerol 3-phosphate => Cytidine monophosphate + PGP(18:2(9Z,12Z)/18:1(11Z)); enzyme: CDP-diacylglycerol--glycerol-3-phosphate 3-phosphatidyltransferase (Pgs1); EC 2.7.8.5
7. Water + PGP(18:2(9Z,12Z)/18:1(11Z)) => PG(18:2(9Z,12Z)/18:1(11Z)) + Phosphate; enzyme: Phosphatidylglycerophosphatase and protein-tyrosine phosphatase 1 (Ptpmt1)
8. PG(18:2(9Z,12Z)/18:1(11Z)) + CDP-DG(20:4(5Z,8Z,11Z,14Z)/18:2(9Z,12Z)) => Cytidine monophosphate + CL(18:2(9Z,12Z)/18:1(11Z)/20:4(5Z,8Z,11Z,14Z)/18:2(9Z,12Z)); enzyme: Cardiolipin synthase (CMP-forming) (Crls1)

## Linked pathways
Glycolysis via Dihydroxyacetone phosphate